Anaplerotic Reactions in Desulfitobacterium hafniense DCB 2
Subsystem of EMBL GEMs Desulfitobacterium hafniense DCB 2, a genome-scale metabolic model of Desulfitobacterium hafniense DCB 2. It holds 5 reactions and 5 genes.
The model file names no subsystems; reactions are grouped by the subsystem or pathway that their identifiers have in BiGG, VMH, KEGG or MetaCyc, so a group may be only a fragment of its pathway.

1. Malic enzyme (NAD) (ME1), EC 1.1.1.39
   L-Malate + NAD+ → CO2 + NADH + Pyruvate  (cytosol)
   Genes: WP_015943084.1

2. Malic enzyme (NADP) (ME2), EC 1.1.1.40
   L-Malate + NADP+ → CO2 + NADPH + Pyruvate  (cytosol)
   Genes: WP_015943084.1

3. Inorganic diphosphatase (PPA), EC 3.6.1.1
   H2O + Diphosphate → H+ + 2 Phosphate  (cytosol)
   Genes: WP_005812070.1 or WP_011461447.1 or WP_015943849.1

4. Inorganic triphosphatase (PPA2), EC 3.6.1.25
   H2O + Inorganic triphosphate → H+ + Phosphate + Diphosphate  (cytosol)
   Genes: WP_005812070.1 or WP_015943849.1

5. Phosphoenolpyruvate carboxykinase (PPCK), EC 4.1.1.49
   ATP + Oxaloacetate → ADP + CO2 + Phosphoenolpyruvate  (cytosol)
   Genes: WP_005813680.1